SRR9206441.asm1 (Gibbons-Lab/2021_microbiome_course_data): Purine and Pyrimidine Biosynthesis
Organism: an organism or community that the file does not name
28 reactions and 30 genes.
The model file names no subsystems; reactions are grouped by the subsystem or pathway that their identifiers have in BiGG, VMH, KEGG or MetaCyc, so a group may be only a fragment of its pathway.

1. Adenylosuccinate synthase (ADSS), EC 6.3.4.4
   L-Aspartate + GTP + IMP => N6-(1,2-Dicarboxyethyl)-AMP + GDP + 2 H+ + Phosphate  (cytosol)
   Genes: k141_373_3
   Rhea 15753, 15754; KEGG R01135; MetaNetX MNXR95495

2. Adenylsuccinate lyase (ADSL1r), EC 4.3.2.2
   N6-(1,2-Dicarboxyethyl)-AMP <=> AMP + Fumarate  (cytosol)
   Genes: k141_1563_1
   Rhea 16853, 16854; KEGG R01083; MetaNetX MNXR95493

3. Adenylosuccinate lyase (ADSL2r), EC 4.3.2.2
   (S)-2-[5-Amino-1-(5-phospho-D-ribosyl)imidazole-4-carboxamido]succinate <=> 5-Amino-1-(5-Phospho-D-ribosyl)imidazole-4-carboxamide + Fumarate  (cytosol)
   Genes: k141_1563_1
   Rhea 23920, 23921; KEGG R04559; MetaNetX MNXR108966

4. Phosphoribosylaminoimidazolecarboxamide formyltransferase (AICART), EC 2.1.2.3
   10-Formyltetrahydrofolate + 5-Amino-1-(5-Phospho-D-ribosyl)imidazole-4-carboxamide <=> 5-Formamido-1-(5-phospho-D-ribosyl)imidazole-4-carboxamide + 5,6,7,8-Tetrahydrofolate  (cytosol)
   Genes: k141_1940_2 or k141_2320_2
   Rhea 22192, 22193; KEGG R04560; MetaNetX MNXR95639

5. IMP cyclohydrolase (IMPC), EC 2.1.2.3, 3.5.4.10
   H2O + IMP <=> 5-Formamido-1-(5-phospho-D-ribosyl)imidazole-4-carboxamide  (cytosol)
   Genes: k141_1940_2 or k141_2320_2
   Rhea 18445, 18446; KEGG R01127; MetaNetX MNXR100783

6. Phosphoribosylglycinamide formyltransferase (GARFT), EC 2.1.2.2
   10-Formyltetrahydrofolate + N1-(5-Phospho-D-ribosyl)glycinamide <=> N2-Formyl-N1-(5-phospho-D-ribosyl)glycinamide + H+ + 5,6,7,8-Tetrahydrofolate  (cytosol)
   Genes: k141_113_3 or k141_1300_7 or k141_1612_1 or k141_2056_9
   Rhea 15053, 15054; KEGG R04325; MetaNetX MNXR99623

7. Phosphoribosylformylglycinamidine synthase (PRFGS), EC 6.3.5.3
   ATP + N2-Formyl-N1-(5-phospho-D-ribosyl)glycinamide + L-Glutamine + H2O => ADP + 2-(Formamido)-N1-(5-phospho-D-ribosyl)acetamidine + L-Glutamate + 2 H+ + Phosphate  (cytosol)
   Genes: k141_1637_1 or k141_2241_1
   Rhea 17129, 17130; MetaNetX MNXR138721

8. Phosphoribosylaminoimidazole synthase (PRAIS), EC 6.3.3.1
   ATP + 2-(Formamido)-N1-(5-phospho-D-ribosyl)acetamidine => ADP + 5-amino-1-(5-phospho-D-ribosyl)imidazole + H+ + Phosphate  (cytosol)
   Genes: k141_1300_7
   Rhea 23032, 23033; MetaNetX MNXR138720

9. Phosphoribosylaminoimidazole carboxylase (AIRC2), EC 6.3.4.18
   5-amino-1-(5-phospho-D-ribosyl)imidazole + ATP + Bicarbonate => 5-phosphoribosyl-5-carboxyaminoimidazole + ADP + H+ + Phosphate  (cytosol)
   Genes: k141_2056_9 or k141_509_2
   Rhea 19317, 19318; MetaNetX MNXR95644

10. Phosphoribosylaminoimidazole carboxylase (mutase rxn) (AIRC3), EC 5.4.99.18
   5-amino-1-(5-phospho-D-ribosyl)imidazole-4-carboxylate <=> 5-phosphoribosyl-5-carboxyaminoimidazole  (cytosol)
   Genes: k141_509_2
   Rhea 13193, 13194; KEGG R07405; MetaNetX MNXR95645

11. Fumarate dependent DHORD (DHORDfum), EC 1.3.98.1
   (S)-Dihydroorotate + Fumarate => Orotate + Succinate  (cytosol)
   Genes: k141_1172_1 or k141_1720_3
   Rhea 30059, 30060; KEGG R01867; MetaNetX MNXR97425

12. Orotate phosphoribosyltransferase (ORPT), EC 2.4.2.10
   Orotidine 5'-phosphate + Diphosphate <=> Orotate + 5-Phospho-alpha-D-ribose 1-diphosphate  (cytosol)
   Genes: k141_1149_4
   Rhea 10380, 10381; KEGG R01870; MetaNetX MNXR102231

13. Glutamine phosphoribosyldiphosphate amidotransferase (GLUPRT), EC 2.4.2.14
   L-Glutamine + H2O + 5-Phospho-alpha-D-ribose 1-diphosphate => L-Glutamate + Diphosphate + 5-Phospho-beta-D-ribosylamine  (cytosol)
   Genes: k141_1723_1 or k141_2015_1
   Rhea 14905, 14906; KEGG R01072; MetaNetX MNXR100287

14. Phosphoribosylglycinamide synthase (PRAGSr), EC 6.3.4.13
   ATP + Glycine + 5-Phospho-beta-D-ribosylamine <=> ADP + N1-(5-Phospho-D-ribosyl)glycinamide + H+ + Phosphate  (cytosol)
   Genes: k141_1300_7
   KEGG R04144; MetaNetX MNXR103139

15. GAR transformylase-T (GART), EC 2.1.2.-
   ATP + Formate + N1-(5-Phospho-D-ribosyl)glycinamide => ADP + N2-Formyl-N1-(5-phospho-D-ribosyl)glycinamide + H+ + Phosphate  (cytosol)
   Genes: k141_1612_1 or k141_2056_9
   Rhea 24829, 24830; KEGG R06974; MetaNetX MNXR100042

16. Aspartate carbamoyltransferase (ASPCT), EC 2.1.3.2
   L-Aspartate + Carbamoyl phosphate => N-Carbamoyl-L-aspartate + H+ + Phosphate  (cytosol)
   Genes: k141_1088_6 or k141_112_3
   Rhea 20013, 20014; KEGG R01397; MetaNetX MNXR96080

17. Dihydroorotase (DHORTS), EC 3.5.2.3
   (S)-Dihydroorotate + H2O <=> N-Carbamoyl-L-aspartate + H+  (cytosol)
   Genes: k141_112_3 or k141_483_5
   Rhea 24296, 24297; KEGG R01993; MetaNetX MNXR97428

18. CTP synthase (glutamine) (CTPS2), EC 6.3.4.2
   ATP + L-Glutamine + H2O + UTP => ADP + CTP + L-Glutamate + 2 H+ + Phosphate  (cytosol)
   Genes: k141_427_2
   Rhea 26426, 26427; KEGG R00573; MetaNetX MNXR96945

19. Dihydoorotic acid dehydrogenase (quinone8) (DHORD2)
   (S)-Dihydroorotate + Ubiquinone-8 => Orotate + Ubiquinol-8  (cytosol)
   Genes: k141_1172_1 or k141_1720_3 or k141_279_1
   Rhea 28687, 28688; MetaNetX MNXR97418

20. Dihydroorotic acid (menaquinone-8) (DHORD5)
   (S)-Dihydroorotate + Menaquinone 8 => Menaquinol 8 + Orotate  (cytosol)
   Genes: k141_1172_1 or (k141_1720_3 and k141_2040_2)
   Rhea 29199, 29200; MetaNetX MNXR97421

21. Dihydoorotic acid dehydrogenase  irreversible (DHORDi), EC 1.3.99.11
   (S)-Dihydroorotate + O2 => Hydrogen peroxide + Orotate  (cytosol)
   Genes: k141_1172_1 or k141_1720_3 or (k141_1720_3 and k141_2040_2)
   Rhea 15441, 15442; MetaNetX MNXR97426

22. IMP dehydrogenase (IMPD), EC 1.1.1.205
   H2O + IMP + NAD+ => H+ + NADH + Xanthosine 5'-phosphate  (cytosol)
   Genes: k141_399_3
   Rhea 11708, 11709; KEGG R01130; MetaNetX MNXR100830

23. GMP synthase (GMPS), EC 6.3.5.2
   ATP + Ammonium + Xanthosine 5'-phosphate => AMP + GMP + 2 H+ + Diphosphate  (cytosol)
   Genes: k141_1094_3 or k141_332_1
   Rhea 18301, 18302; KEGG R01230; MetaNetX MNXR100383

24. Guanylate kinase  GMPdATP (GK2), EC 2.7.4.8
   DATP + GMP <=> DADP + GDP  (cytosol)
   Genes: k141_2709_95
   MetaNetX MNXR100145

25. GMP synthase (GMPS2), EC 6.3.5.2
   ATP + L-Glutamine + H2O + Xanthosine 5'-phosphate => AMP + L-Glutamate + GMP + 2 H+ + Diphosphate  (cytosol)
   Genes: k141_1094_3 or k141_332_1
   Rhea 11680, 11681; KEGG R01231; MetaNetX MNXR100384

26. Orotidine-5'-phosphate decarboxylase (OMPDC), EC 4.1.1.23
   H+ + Orotidine 5'-phosphate => CO2 + UMP  (cytosol)
   Rhea 11596, 11597; KEGG R00965; MetaNetX MNXR102190

27. Phosphoribosylaminoimidazolesuccinocarboxamide synthase (PRASCSi), EC 6.3.2.6
   5-amino-1-(5-phospho-D-ribosyl)imidazole-4-carboxylate + L-Aspartate + ATP => (S)-2-[5-Amino-1-(5-phospho-D-ribosyl)imidazole-4-carboxamido]succinate + ADP + H+ + Phosphate  (cytosol)
   Genes: k141_1358_2
   Rhea 22628, 22629; KEGG R04591; MetaNetX MNXR108987

28. YUMP synthetase (YUMPS)
   Alpha-D-Ribose 5-phosphate + Uracil <=> H2O + Pseudouridine 5 phosphate  (cytosol)
   Genes: k141_1017_6 or (k141_1563_2 and k141_492_3)
   MetaNetX MNXR103310

Genes: k141_1563_1, k141_373_3, k141_1940_2, k141_2320_2, k141_2056_9, k141_509_2, k141_1088_6, k141_112_3, k141_427_2, k141_1172_1, k141_1720_3, k141_279_1, k141_2040_2, k141_483_5, k141_113_3, k141_1300_7, k141_1612_1, k141_2709_95, k141_1723_1, k141_2015_1, k141_1094_3, k141_332_1, k141_399_3, k141_1149_4, k141_1358_2, k141_1637_1, k141_2241_1, k141_1017_6, k141_1563_2, k141_492_3